Organism: Homo sapiens
Category: Metabolic

## Description
A triglyceride (TG, triacylglycerol, TAG, or triacylglyceride) is an ester derived from glycerol and three fatty acids. Triglycerides are the main constituents of body fat in humans and other animals, as well as vegetable fat. They are also present in the blood to enable the bidirectional transference of adipose fat and blood glucose from the liver, and are a major component of human skin oils. (Wikipedia) De novo biosynthesis of triglycerides is also known as the phosphatidic acid pathway, and it is mainly associated with the liver and adipose tissue. All membrane-localized enzymes are coloured dark green in the image. First, dihydroxyacetone phosphate (or glycerone phosphate) from glycolysis is used by the cytosolic enzyme glycerol-3-phosphate dehydrogenase [NAD(+)] to synthesize sn-glycerol 3-phosphate. Second, the mitochondrial outer membrane enzyme glycerol-3-phosphate acyltransferase esterifies an acyl-group to the sn-1 position of sn-glycerol 3-phosphate to form 1-acyl-sn-glycerol 3-phosphate (lysophosphatidic acid or LPA). The next three steps are localized to the endoplasmic reticulum membrane. The enzyme 1-acyl-sn-glycerol-3-phosphate acyltransferase converts LPA into phosphatidic acid (1,2-diacyl-sn-glycerol 3-phosphate) by esterifying an acyl-group to the sn-2 position of the glycerol backbone. Next, magnesium-dependent phosphatidate phosphatase catalyzes the conversion of phosphatidic acid into diacylglycerol. Last, the enzyme diacylglycerol O-acyltransferase synthesizes triacylglycerol from diacylglycerol and a fatty acyl-CoA.

## Steps
1. NADH + Dihydroxyacetone phosphate + Hydrogen Ion => NAD + Glycerol 3-phosphate; catalyst: Glycerol-3-phosphate dehydrogenase [NAD(+)], cytoplasmic (GPD1)
2. Tetracosanoyl-CoA + Glycerol 3-phosphate => Coenzyme A + LPA(24:0/0:0); catalyst: Glycerol-3-phosphate acyltransferase 1, mitochondrial (GPAM)
3. Osbondoyl-CoA + LPA(24:0/0:0) => Coenzyme A + PA(24:0/22:5(4Z,7Z,10Z,13Z,16Z)); catalyst: 1-acyl-sn-glycerol-3-phosphate acyltransferase alpha (AGPAT1)
4. Water + PA(24:0/22:5(4Z,7Z,10Z,13Z,16Z)) => Phosphate + DG(24:0/22:5(4Z,7Z,10Z,13Z,16Z)/0:0); catalyst: Phosphatidate phosphatase LPIN1 (LPIN1)
5. Linoleoyl-CoA + DG(24:0/22:5(4Z,7Z,10Z,13Z,16Z)/0:0) => Coenzyme A + TG(24:0/22:5(4Z,7Z,10Z,13Z,16Z)/18:2(9Z,12Z)); catalyst: Diacylglycerol O-acyltransferase 1 (DGAT1)

## Linked pathways
Glycolysis via Dihydroxyacetone phosphate

## Proteins
Glycerol-3-phosphate acyltransferase 1, mitochondrial (GPAM, Q9HCL2); Glycerol-3-phosphate dehydrogenase [NAD(+)], cytoplasmic (GPD1, P21695); 1-acyl-sn-glycerol-3-phosphate acyltransferase alpha (AGPAT1, Q99943); Diacylglycerol O-acyltransferase 1 (DGAT1, O75907); Phosphatidate phosphatase LPIN1 (LPIN1, Q14693)

## Metabolites
Coenzyme A; DG(24:0/22:5(4Z,7Z,10Z,13Z,16Z)/0:0); Dihydroxyacetone phosphate; Glycerol 3-phosphate; Hydrogen Ion; LPA(24:0/0:0); Linoleoyl-CoA; NAD; NADH; Osbondoyl-CoA; PA(24:0/22:5(4Z,7Z,10Z,13Z,16Z)); Phosphate; TG(24:0/22:5(4Z,7Z,10Z,13Z,16Z)/18:2(9Z,12Z)); Tetracosanoyl-CoA; Water

## References
PMID 18238778, PMID 21873652, PMID 16214399, PMID 8944226, PMID 24549054, PMID 7772607, PMID 14702039, PMID 17974005

Pathway: De Novo Triacylglycerol Biosynthesis TG(24:0/22:5(4Z,7Z,10Z,13Z,16Z)/18:2(9Z,12Z)) (SMP0020501, PW021376)